Cardiolipin Biosynthesis CL(i-13:0/i-21:0/i-16:0/i-18:0) (SMP0060032, PW060978)

Organism: Homo sapiens
Category: Disease

Summary:
Cardiolipin (CL) is an important component of the inner mitochondrial membrane where it constitutes about 20% of the total lipid composition. It is essential for the optimal function of numerous enzymes that are involved in mitochondrial energy metabolism. (Wikipedia) Cardiolipin biosynthesis occurs mainly in the mitochondria, but there also exists an alternative synthesis route for CDP-diacylglycerol that takes place in the endoplasmic reticulum. This second route may supplement this pathway. All membrane-localized enzymes are coloured dark green in the image. First, dihydroxyacetone phosphate (or glycerone phosphate) from glycolysis is used by the cytosolic enzyme glycerol-3-phosphate dehydrogenase [NAD(+)] to synthesize sn-glycerol 3-phosphate. Second, the mitochondrial outer membrane enzyme glycerol-3-phosphate acyltransferase esterifies an acyl-group to the sn-1 position of sn-glycerol 3-phosphate to form 1-acyl-sn-glycerol 3-phosphate (lysophosphatidic acid or LPA). Third, the enzyme 1-acyl-sn-glycerol-3-phosphate acyltransferase converts LPA into phosphatidic acid (PA or 1,2-diacyl-sn-glycerol 3-phosphate) by esterifying an acyl-group to the sn-2 position of the glycerol backbone. PA is then transferred to the inner mitochondrial membrane to continue cardiolipin synthesis. Fourth, magnesium-dependent phosphatidate cytidylyltransferase catalyzes the conversion of PA into CDP-diacylglycerol. Fifth, CDP-diacylglycerol--glycerol-3-phosphate 3-phosphatidyltransferase synthesizes phosphatidylglycerophosphate (PGP). Sixth, phosphatidylglycerophosphatase and protein-tyrosine phosphatase dephosphorylates PGP to form phosphatidylglycerol (PG). Last, cardiolipin synthase catalyzes the synthesis of cardiolipin by transferring a phosphatidyl group from a second CDP-diacylglycerol to PG. It requires a divalent metal cation cofactor. Newly synthesized cardiolipins undergo remodeling, a process carried out by the enzyme tafazzin. A mutated tafazzin gene disrupts this post-synthetic remodeling and causes Barth syndrome (BTHS), an X-linked human disease (PMID: 16973164). BTHS patients seem to lack acyl specificity and consequently, many potential cardiolipin species can exist (PMID: 16226238).

Reactions and transport:
1. NADH + Dihydroxyacetone phosphate + Hydrogen Ion => NAD + Glycerol 3-phosphate; catalysed by Glycerol-3-phosphate dehydrogenase [NAD(+)], cytoplasmic (GPD1)
2. Isotridecanoyl-CoA + Glycerol 3-phosphate => Coenzyme A + LPA(i-13:0/0:0); catalysed by Glycerol-3-phosphate acyltransferase 1, mitochondrial (GPAM)
3. LPA(i-13:0/0:0) + Isoheneicosanoyl-CoA => Coenzyme A + PA(i-13:0/i-21:0); catalysed by 1-acyl-sn-glycerol-3-phosphate acyltransferase epsilon (AGPAT5)
4. Cytidine triphosphate + PA(i-13:0/i-21:0) => CDP-DG(i-13:0/i-21:0) + Pyrophosphate; catalysed by Phosphatidate cytidylyltransferase 2 (CDS2); EC 2.7.7.41
5. CDP-DG(i-13:0/i-21:0) + Glycerol 3-phosphate => Cytidine monophosphate + PGP(i-13:0/i-21:0); catalysed by CDP-diacylglycerol--glycerol-3-phosphate 3-phosphatidyltransferase, mitochondrial (PGS1); EC 2.7.8.5
6. PGP(i-13:0/i-21:0) + Water => PG(i-13:0/i-21:0) + Phosphate; catalysed by Phosphatidylglycerophosphatase and protein-tyrosine phosphatase 1 (PTPMT1)
7. PG(i-13:0/i-21:0) + CDP-DG(i-16:0/i-18:0) => Cytidine monophosphate + CL(i-13:0/i-21:0/i-16:0/i-18:0); catalysed by Cardiolipin synthase (CRLS1)

Linked pathways:
Glycolysis via Dihydroxyacetone phosphate

Proteins:
Phosphatidate cytidylyltransferase 2 (CDS2, O95674); Cardiolipin synthase (CRLS1, Q9UJA2); CDP-diacylglycerol--glycerol-3-phosphate 3-phosphatidyltransferase, mitochondrial (PGS1, Q32NB8); Glycerol-3-phosphate acyltransferase 1, mitochondrial (GPAM, Q9HCL2); Glycerol-3-phosphate dehydrogenase [NAD(+)], cytoplasmic (GPD1, P21695); Phosphatidylglycerophosphatase and protein-tyrosine phosphatase 1 (PTPMT1, Q8WUK0); 1-acyl-sn-glycerol-3-phosphate acyltransferase epsilon (AGPAT5, Q9NUQ2)

Metabolites:
CDP-DG(i-13:0/i-21:0); CDP-DG(i-16:0/i-18:0); CL(i-13:0/i-21:0/i-16:0/i-18:0); Coenzyme A; Cytidine monophosphate; Cytidine triphosphate; Dihydroxyacetone phosphate; Glycerol 3-phosphate; Hydrogen Ion; Isoheneicosanoyl-CoA; Isotridecanoyl-CoA; LPA(i-13:0/0:0); NAD; NADH; PA(i-13:0/i-21:0); PG(i-13:0/i-21:0); PGP(i-13:0/i-21:0); Phosphate; Pyrophosphate; Water

References:
PMID 16678169, PMID 21173190, PMID 22409430, PMID 18238778, PMID 16460752, PMID 24549054, PMID 7772607, PMID 14702039, PMID 17974005